De Novo Triacylglycerol Biosynthesis TG(14:1(9Z)/14:1(9Z)/22:0) (SMP0073106, PW074122)

Organism: Bos taurus
Category: Metabolic

Summary
A triglyceride (TG, triacylglycerol, TAG, or triacylglyceride) is an ester derived from glycerol and three fatty acids. Triglycerides are the main constituents of body fat in humans and other animals, as well as vegetable fat. They are also present in the blood to enable the bidirectional transference of adipose fat and blood glucose from the liver, and are a major component of human skin oils (Wikipedia). De novo biosynthesis of triglycerides is also known as the phosphatidic acid pathway, and it is mainly associated with the liver and adipose tissue. All membrane-localized enzymes are coloured dark green in the image. First, dihydroxyacetone phosphate (or glycerone phosphate) from glycolysis is used by the cytosolic enzyme glycerol-3-phosphate dehydrogenase [NAD(+)] to synthesize sn-glycerol 3-phosphate. Second, the mitochondrial outer membrane enzyme glycerol-3-phosphate acyltransferase esterifies an acyl-group to the sn-1 position of sn-glycerol 3-phosphate to form 1-acyl-sn-glycerol 3-phosphate (lysophosphatidic acid or LPA). The next three steps are localized to the endoplasmic reticulum membrane. The enzyme 1-acyl-sn-glycerol-3-phosphate acyltransferase converts LPA into phosphatidic acid (1,2-diacyl-sn-glycerol 3-phosphate) by esterifying an acyl-group to the sn-2 position of the glycerol backbone. Next, magnesium-dependent phosphatidate phosphatase catalyzes the conversion of phosphatidic acid into diacylglycerol. Last, the enzyme diacylglycerol O-acyltransferase synthesizes triacylglycerol from diacylglycerol and a fatty acyl-CoA.

Steps
1. NADH + Dihydroxyacetone phosphate + Hydrogen Ion => NAD + Glycerol 3-phosphate; enzyme: Glycerol-3-phosphate dehydrogenase [NAD(+)], cytoplasmic (GPD1)
2. Myristoleoyl-CoA + Glycerol 3-phosphate => Coenzyme A + LPA(14:1(9Z)/0:0); enzyme: Dihydroxyacetone phosphate acyltransferase (GNPAT)
3. Transport: LPA(14:1(9Z)/0:0) [Mitochondrial Outer Membrane] => LPA(14:1(9Z)/0:0) [Endoplasmic Reticulum Membrane]
4. Myristoleoyl-CoA + LPA(14:1(9Z)/0:0) => Coenzyme A + PA(14:1(9Z)/14:1(9Z)); enzyme: 1-acyl-sn-glycerol-3-phosphate acyltransferase alpha (AGPAT1)
5. Water + PA(14:1(9Z)/14:1(9Z)) => DG(14:1(9Z)/14:1(9Z)/0:0) + Phosphate; enzyme: Lipin 1 (LPIN1)
6. DG(14:1(9Z)/14:1(9Z)/0:0) + Docosanoyl-CoA => Coenzyme A + TG(14:1(9Z)/14:1(9Z)/22:0); enzyme: Diacylglycerol O-acyltransferase 1 (DGAT1)

Linked pathways
Glycolysis via Dihydroxyacetone phosphate

Proteins
Glycerol-3-phosphate dehydrogenase [NAD(+)], cytoplasmic (GPD1, Q5EA88); Dihydroxyacetone phosphate acyltransferase (GNPAT, A4IF87); Lipin 1 (LPIN1, E1BPE8); Diacylglycerol O-acyltransferase 1 (DGAT1, Q8MK44); 1-acyl-sn-glycerol-3-phosphate acyltransferase alpha (AGPAT1, Q95JH2)

Metabolites
Coenzyme A; DG(14:1(9Z)/14:1(9Z)/0:0); Dihydroxyacetone phosphate; Docosanoyl-CoA; Glycerol 3-phosphate; Hydrogen Ion; LPA(14:1(9Z)/0:0); Myristoleoyl-CoA; NAD; NADH; PA(14:1(9Z)/14:1(9Z)); Phosphate; TG(14:1(9Z)/14:1(9Z)/22:0); Water